MetaCyc:ketogenesis in an organism or community that the file does not name
Subsystem of Model Exported from COBRA Toolbox (emilpaulitz/PCM), a genome-scale metabolic model of an organism or community that the file does not name. It holds 3 reactions and 10 genes.

- 2 [FA0705] CoA 2:0 [Acetyl coenzyme A] + 4 H+, proton ⇌ Coenzyme A + Acetoacetyl-CoA in the chloroplast. acetyl-CoA:acetyl-CoA C-acetyltransferase (EC 2.3.1.16, 2.3.1.9), encoded by lcl_NC_039358.1_prot_XP_026406624.1_4402 or lcl_NC_039358.1_prot_XP_026406632.1_4403 or lcl_NC_039363.1_prot_XP_026392912.1_2656. Evidence and GPR from Uniprot or BRENDA
- H2O, water + [FA0705] CoA 2:0 [Acetyl coenzyme A] + Acetoacetyl-CoA → Coenzyme A + (S)-3-Hydroxy-3-methylglutaryl-CoA in the chloroplast. acetyl-CoA:acetoacetyl-CoA C-acetyltransferase (thioester-hydrolysing, carboxymethyl-forming) (EC 2.3.3.10), encoded by Potri.003G120300 or Potri.001G111700 or Potri.003G120400. Evidence and GPR from Uniprot or BRENDA
- (S)-3-Hydroxy-3-methylglutaryl-CoA → [FA0705] CoA 2:0 [Acetyl coenzyme A] + 4 H+, proton + Acetoacetate in the chloroplast. (S)-3-hydroxy-3-methylglutaryl-CoA acetoacetate-lyase (acetyl-CoA-forming) (EC 4.1.3.4), encoded by Potri.001G274100 or Potri.009G068600 or Potri.006G036800 or Potri.016G035100. Evidence and GPR from Uniprot or BRENDA

Genes: lcl_NC_039358.1_prot_XP_026406624.1_4402, lcl_NC_039358.1_prot_XP_026406632.1_4403, lcl_NC_039363.1_prot_XP_026392912.1_2656, Potri.001G274100, Potri.009G068600, Potri.006G036800, Potri.016G035100, Potri.003G120300, Potri.001G111700, Potri.003G120400